Biosynthesis of various other secondary metabolites - Staphylococcus epidermidis ATCC 12228
KEGG pathway sep00997
Organism: Staphylococcus epidermidis ATCC 12228 (Prokaryotes > Bacteria > Bacilli > Staphylococcus)
The steps and any description are KEGG's general ones. This genome's genes are matched to them by orthology.
Class: Metabolism > Biosynthesis of other secondary metabolites

Reactions:
L-Ornithine <=> D-Ornithine (R00672, EC 5.1.1.12). Catalysed by ornithine racemase: SE_1769.
D-Ornithine => N5-Citryl-D-ornithine. D-Ornithine + Citrate + ATP <=> N5-Citryl-D-ornithine + AMP + Diphosphate (R12353, EC 6.3.2.58). Catalysed by D-ornithine---citrate ligase: SE_1772.
N5-Citryl-D-ornithine => Staphyloferrin A. N5-Citryl-D-ornithine + Citrate + ATP <=> Staphyloferrin A + AMP + Diphosphate (R12354, EC 6.3.2.57). Catalysed by staphyloferrin A synthase: SE_1770.
